# De Novo Triacylglycerol Biosynthesis TG(16:0/18:0/20:3(5Z,8Z,11Z)) (SMP0073932, PW074948)

Organism: Bos taurus
Category: Metabolic

## Summary
A triglyceride (TG, triacylglycerol, TAG, or triacylglyceride) is an ester derived from glycerol and three fatty acids. Triglycerides are the main constituents of body fat in humans and other animals, as well as vegetable fat. They are also present in the blood to enable the bidirectional transference of adipose fat and blood glucose from the liver, and are a major component of human skin oils (Wikipedia). De novo biosynthesis of triglycerides is also known as the phosphatidic acid pathway, and it is mainly associated with the liver and adipose tissue. All membrane-localized enzymes are coloured dark green in the image. First, dihydroxyacetone phosphate (or glycerone phosphate) from glycolysis is used by the cytosolic enzyme glycerol-3-phosphate dehydrogenase [NAD(+)] to synthesize sn-glycerol 3-phosphate. Second, the mitochondrial outer membrane enzyme glycerol-3-phosphate acyltransferase esterifies an acyl-group to the sn-1 position of sn-glycerol 3-phosphate to form 1-acyl-sn-glycerol 3-phosphate (lysophosphatidic acid or LPA). The next three steps are localized to the endoplasmic reticulum membrane. The enzyme 1-acyl-sn-glycerol-3-phosphate acyltransferase converts LPA into phosphatidic acid (1,2-diacyl-sn-glycerol 3-phosphate) by esterifying an acyl-group to the sn-2 position of the glycerol backbone. Next, magnesium-dependent phosphatidate phosphatase catalyzes the conversion of phosphatidic acid into diacylglycerol. Last, the enzyme diacylglycerol O-acyltransferase synthesizes triacylglycerol from diacylglycerol and a fatty acyl-CoA.

## Reactions and transport
1. NADH + Dihydroxyacetone phosphate + Hydrogen Ion => NAD + Glycerol 3-phosphate; enzyme: Glycerol-3-phosphate dehydrogenase [NAD(+)], cytoplasmic (GPD1)
2. Palmityl-CoA + Glycerol 3-phosphate => Coenzyme A + LPA(16:0/0:0); enzyme: Dihydroxyacetone phosphate acyltransferase (GNPAT)
3. Transport: LPA(16:0/0:0) [Mitochondrial Outer Membrane] => LPA(16:0/0:0) [Endoplasmic Reticulum Membrane]
4. Stearoyl-CoA + LPA(16:0/0:0) => Coenzyme A + PA(16:0/18:0); enzyme: 1-acyl-sn-glycerol-3-phosphate acyltransferase alpha (AGPAT1)
5. Water + PA(16:0/18:0) => DG(16:0/18:0/0:0) + Phosphate; enzyme: Lipin 1 (LPIN1)
6. DG(16:0/18:0/0:0) + Meadoyl-CoA => Coenzyme A + TG(16:0/18:0/20:3(5Z,8Z,11Z)); enzyme: Diacylglycerol O-acyltransferase 1 (DGAT1)

## Linked pathways
Glycolysis via Dihydroxyacetone phosphate

## Proteins
Glycerol-3-phosphate dehydrogenase [NAD(+)], cytoplasmic (GPD1, Q5EA88); Dihydroxyacetone phosphate acyltransferase (GNPAT, A4IF87); Lipin 1 (LPIN1, E1BPE8); Diacylglycerol O-acyltransferase 1 (DGAT1, Q8MK44); 1-acyl-sn-glycerol-3-phosphate acyltransferase alpha (AGPAT1, Q95JH2)

## Metabolites
Coenzyme A; DG(16:0/18:0/0:0); Dihydroxyacetone phosphate; Glycerol 3-phosphate; Hydrogen Ion; LPA(16:0/0:0); Meadoyl-CoA; NAD; NADH; PA(16:0/18:0); Palmityl-CoA; Phosphate; Stearoyl-CoA; TG(16:0/18:0/20:3(5Z,8Z,11Z)); Water